A KEGG organism pathway
Organism: Staphylococcus aureus 08BA02176 (LA-MRSA) (Prokaryotes > Bacteria > Bacilli > Staphylococcus)
Genes are placed on KEGG's reference pathway by orthology. The organism may not use every step.

Genes:
C248_2459: extracellular solute-binding lipoprotein [K02424]
rpoD (C248_1604): RNA polymerase sigma factor [K03086]

This pathway is Flagellar assembly - Staphylococcus aureus 08BA02176 (LA-MRSA).
KEGG pathway saub02040
Class: Cellular Processes > Cell motility
